One subsystem of bin_207 (David-Lee86/min-com-choc), a genome-scale metabolic model of an organism or community that the file does not name: 6 reactions and 2 genes.

- 2'-deoxyguanosine + ATP => H+ + dGMP + ADP in the cytosol. deoxynucleoside kinase, encoded by bin_207_contig13_30594_31160_-.
- ATP + dGMP <=> ADP + dGDP in the cytosol. ATP:(d)GMP phosphotransferase, no gene assigned.
- ATP + dGDP => ADP + dGTP in the cytosol. ATP:nucleoside-diphosphate phosphatransferase, encoded by bin_207_contig6_386041_386463_+.
- 2'-deoxyadenosine + ATP => H+ + dAMP + ADP in the cytosol. deoxynucleoside kinase, encoded by bin_207_contig13_30594_31160_-.
- ATP + dAMP => ADP + dADP in the cytosol. ATP:AMP phosphotransferase, no gene assigned.
- ATP + dADP => ADP + dATP in the cytosol. ATP:nucleoside-diphosphate phosphatransferase, encoded by bin_207_contig6_386041_386463_+.

Genes: bin_207_contig13_30594_31160_-, bin_207_contig6_386041_386463_+

Subsystem: purine deoxyribonucleosides salvage